Thiamine metabolism - Lactococcus lactis subsp. lactis Il1403
KEGG pathway lla00730
Organism: Lactococcus lactis subsp. lactis Il1403 (Prokaryotes > Bacteria > Bacilli > Lactococcus)
Derived from the reference map by orthology, which does not show that the pathway is active here.
Class: Metabolism > Metabolism of cofactors and vitamins

Thiamine salvage pathway, HMP/HET => TMP (module M00899, complete in this genome):
(1) 5-(2-Hydroxyethyl)-4-methylthiazole => 4-Methyl-5-(2-phosphooxyethyl)thiazole. ATP + 5-(2-Hydroxyethyl)-4-methylthiazole <=> ADP + 4-Methyl-5-(2-phosphooxyethyl)thiazole (R04448, EC 2.7.1.50). Catalysed by hydroxyethylthiazole kinase: thiM (L94809).
(2) New starting compound: 4-Amino-5-hydroxymethyl-2-methylpyrimidine => 4-Amino-2-methyl-5-(phosphooxymethyl)pyrimidine. ATP + 4-Amino-5-hydroxymethyl-2-methylpyrimidine <=> ADP + 4-Amino-2-methyl-5-(phosphooxymethyl)pyrimidine (R03471, EC 2.7.1.49). Catalysed by hydroxymethylpyrimidine/phosphomethylpyrimidine kinase: thiD1 (L0200).
(3) 4-Amino-2-methyl-5-(phosphooxymethyl)pyrimidine => 4-Amino-5-hydroxymethyl-2-methylpyrimidine diphosphate. ATP + 4-Amino-2-methyl-5-(phosphooxymethyl)pyrimidine <=> ADP + 4-Amino-5-hydroxymethyl-2-methylpyrimidine diphosphate (R04509, EC 2.7.4.7). Catalysed by hydroxymethylpyrimidine/phosphomethylpyrimidine kinase: thiD1.
(4) 4-Amino-5-hydroxymethyl-2-methylpyrimidine diphosphate + 4-Methyl-5-(2-phosphooxyethyl)thiazole => Thiamin monophosphate. 4-Amino-5-hydroxymethyl-2-methylpyrimidine diphosphate + 4-Methyl-5-(2-phosphooxyethyl)thiazole <=> Diphosphate + Thiamin monophosphate (R03223, EC 2.5.1.3). Catalysed by thiamine-phosphate pyrophosphorylase: thiE (L0201).

Further reactions:
Adenylyl-[sulfur-carrier protein] => Thiocarboxy-[sulfur-carrier protein]. [Enzyme]-S-sulfanylcysteine + Adenylyl-[sulfur-carrier protein] + Reduced acceptor <=> AMP + Thiocarboxy-[sulfur-carrier protein] + [Enzyme]-cysteine + Acceptor (R07461, EC 2.8.1.4). Catalysed by tRNA uracil 4-sulfurtransferase: ydiB (L183112).
4-Amino-5-hydroxymethyl-2-methylpyrimidine diphosphate + 2-(2-Carboxy-4-methylthiazol-5-yl)ethyl phosphate => Thiamin monophosphate. 4-Amino-5-hydroxymethyl-2-methylpyrimidine diphosphate + 2-(2-Carboxy-4-methylthiazol-5-yl)ethyl phosphate <=> Thiamin monophosphate + Diphosphate + CO2 (R10712, EC 2.5.1.3). Catalysed by thiamine-phosphate pyrophosphorylase: thiE.
Thiamin monophosphate => Thiamine. Thiamin monophosphate + H2O <=> Thiamine + Orthophosphate (R02135, EC 3.1.3.100). Catalysed by ribosome biogenesis GTPase / thiamine phosphate phosphatase: yuaD (L187815).
Thiamine => Thiamin diphosphate. ATP + Thiamine <=> AMP + Thiamin diphosphate (R00619, EC 2.7.6.2). Catalysed by thiamine pyrophosphokinase: ysjC (L76216).
Thiamin diphosphate => Thiamin monophosphate. Thiamin diphosphate + H2O <=> Thiamin monophosphate + Orthophosphate (R00615, EC 3.6.1.-). Catalysed by ribosome biogenesis GTPase / thiamine phosphate phosphatase: yuaD.
Thiamin diphosphate => Thiamin triphosphate. Thiamin diphosphate + ADP <=> Thiamin triphosphate + AMP (R11319, EC 2.7.4.3). Catalysed by adenylate kinase: adk (L140714).
Thiamine => 4-Amino-5-hydroxymethyl-2-methylpyrimidine + 5-(2-Hydroxyethyl)-4-methylthiazole. Thiamine + H2O <=> 4-Amino-5-hydroxymethyl-2-methylpyrimidine + 5-(2-Hydroxyethyl)-4-methylthiazole + H+ (R02133, EC 3.5.99.2). Catalysed by thiaminase (transcriptional activator TenA): tenA (L0228).
4-Amino-5-aminomethyl-2-methylpyrimidine => 4-Amino-5-hydroxymethyl-2-methylpyrimidine. 4-Amino-5-aminomethyl-2-methylpyrimidine + H2O <=> 4-Amino-5-hydroxymethyl-2-methylpyrimidine + Ammonia (R09993, EC 3.5.99.2). Catalysed by thiaminase (transcriptional activator TenA): tenA.
D-Glyceraldehyde 3-phosphate + Pyruvate => 1-Deoxy-D-xylulose 5-phosphate. Pyruvate + D-Glyceraldehyde 3-phosphate <=> 1-Deoxy-D-xylulose 5-phosphate + CO2 (R05636, EC 2.2.1.7). Catalysed by 1-deoxy-D-xylulose-5-phosphate synthase: dxsA (L108911), dxsB (L123365).
[Enzyme]-cysteine + L-Cysteine => [Enzyme]-S-sulfanylcysteine. [Enzyme]-cysteine + L-Cysteine <=> [Enzyme]-S-sulfanylcysteine + L-Alanine (R07460, EC 2.8.1.7). Catalysed by cysteine desulfurase: nifS (L111126), nifZ (L122222).

Modules complete in this genome:
Thiamine salvage pathway, HMP/HET => TMP (M00899)
